One subsystem of AGORA2 Streptococcus pneumoniae GA49542, a genome-scale metabolic model of Streptococcus pneumoniae GA49542, version 2.01: 3 reactions and 4 genes.

- H2O + O-Phospho-4-hydroxy-L-threonine → 4-Hydroxy-L-threonine + phosphate in the cytosol. 4-Hydroxy-L-threonine synthase (EC 4.2.3.1), encoded by CN72_RS13170.
- Glyceraldehyde 3-phosphate + L-glutamine + D-ribulose 5-phosphate(2-) → L-glutamate + 3 H2O + H+ + phosphate + Pyridoxal 5-phosphate in the cytosol. Pyridoxine biosynthesis glutamine amidotransferase (EC 2.4.2.-), encoded by CN72_RS09920 or CN72_RS09925.
- ATP + Pyridoxal → ADP + H+ + Pyridoxal 5-phosphate in the cytosol. Pyridoxal Kinase (EC 2.7.1.35), encoded by 760855.3.1560_12.peg.

Genes: CN72_RS13170, CN72_RS09920, CN72_RS09925, 760855.3.1560_12.peg

Subsystem: Vitamin B6 metabolism